Cardiolipin Biosynthesis CL(i-14:0/i-13:0/i-12:0/i-24:0) (SMP0062094, PW063046)

Organism: Homo sapiens
Category: Disease

Summary:
Cardiolipin (CL) is an important component of the inner mitochondrial membrane where it constitutes about 20% of the total lipid composition. It is essential for the optimal function of numerous enzymes that are involved in mitochondrial energy metabolism. (Wikipedia) Cardiolipin biosynthesis occurs mainly in the mitochondria, but there also exists an alternative synthesis route for CDP-diacylglycerol that takes place in the endoplasmic reticulum. This second route may supplement this pathway. All membrane-localized enzymes are coloured dark green in the image. First, dihydroxyacetone phosphate (or glycerone phosphate) from glycolysis is used by the cytosolic enzyme glycerol-3-phosphate dehydrogenase [NAD(+)] to synthesize sn-glycerol 3-phosphate. Second, the mitochondrial outer membrane enzyme glycerol-3-phosphate acyltransferase esterifies an acyl-group to the sn-1 position of sn-glycerol 3-phosphate to form 1-acyl-sn-glycerol 3-phosphate (lysophosphatidic acid or LPA). Third, the enzyme 1-acyl-sn-glycerol-3-phosphate acyltransferase converts LPA into phosphatidic acid (PA or 1,2-diacyl-sn-glycerol 3-phosphate) by esterifying an acyl-group to the sn-2 position of the glycerol backbone. PA is then transferred to the inner mitochondrial membrane to continue cardiolipin synthesis. Fourth, magnesium-dependent phosphatidate cytidylyltransferase catalyzes the conversion of PA into CDP-diacylglycerol. Fifth, CDP-diacylglycerol--glycerol-3-phosphate 3-phosphatidyltransferase synthesizes phosphatidylglycerophosphate (PGP). Sixth, phosphatidylglycerophosphatase and protein-tyrosine phosphatase dephosphorylates PGP to form phosphatidylglycerol (PG). Last, cardiolipin synthase catalyzes the synthesis of cardiolipin by transferring a phosphatidyl group from a second CDP-diacylglycerol to PG. It requires a divalent metal cation cofactor. Newly synthesized cardiolipins undergo remodeling, a process carried out by the enzyme tafazzin. A mutated tafazzin gene disrupts this post-synthetic remodeling and causes Barth syndrome (BTHS), an X-linked human disease (PMID: 16973164). BTHS patients seem to lack acyl specificity and consequently, many potential cardiolipin species can exist (PMID: 16226238).

Proteins:
Phosphatidate cytidylyltransferase 2 (CDS2, O95674); Cardiolipin synthase (CRLS1, Q9UJA2); CDP-diacylglycerol--glycerol-3-phosphate 3-phosphatidyltransferase, mitochondrial (PGS1, Q32NB8); Glycerol-3-phosphate acyltransferase 1, mitochondrial (GPAM, Q9HCL2); Glycerol-3-phosphate dehydrogenase [NAD(+)], cytoplasmic (GPD1, P21695); Phosphatidylglycerophosphatase and protein-tyrosine phosphatase 1 (PTPMT1, Q8WUK0); 1-acyl-sn-glycerol-3-phosphate acyltransferase epsilon (AGPAT5, Q9NUQ2)

Metabolites:
CDP-DG(i-12:0/i-24:0); CDP-DG(i-14:0/i-13:0); CL(i-14:0/i-13:0/i-12:0/i-24:0); Coenzyme A; Cytidine monophosphate; Cytidine triphosphate; Dihydroxyacetone phosphate; Glycerol 3-phosphate; Hydrogen Ion; Isotetradecanoyl-CoA; Isotridecanoyl-CoA; LPA(i-14:0/0:0); NAD; NADH; PA(i-14:0/i-13:0); PG(i-14:0/i-13:0); PGP(i-14:0/i-13:0); Phosphate; Pyrophosphate; Water

Reactions:
1. NADH + Dihydroxyacetone phosphate + Hydrogen Ion => NAD + Glycerol 3-phosphate; catalysed by Glycerol-3-phosphate dehydrogenase [NAD(+)], cytoplasmic (GPD1)
2. Isotetradecanoyl-CoA + Glycerol 3-phosphate => Coenzyme A + LPA(i-14:0/0:0); catalysed by Glycerol-3-phosphate acyltransferase 1, mitochondrial (GPAM)
3. LPA(i-14:0/0:0) + Isotridecanoyl-CoA => PA(i-14:0/i-13:0) + Coenzyme A; catalysed by 1-acyl-sn-glycerol-3-phosphate acyltransferase epsilon (AGPAT5)
4. PA(i-14:0/i-13:0) + Cytidine triphosphate => CDP-DG(i-14:0/i-13:0) + Pyrophosphate; catalysed by Phosphatidate cytidylyltransferase 2 (CDS2); EC 2.7.7.41
5. CDP-DG(i-14:0/i-13:0) + Glycerol 3-phosphate => Cytidine monophosphate + PGP(i-14:0/i-13:0); catalysed by CDP-diacylglycerol--glycerol-3-phosphate 3-phosphatidyltransferase, mitochondrial (PGS1); EC 2.7.8.5
6. Water + PGP(i-14:0/i-13:0) => PG(i-14:0/i-13:0) + Phosphate; catalysed by Phosphatidylglycerophosphatase and protein-tyrosine phosphatase 1 (PTPMT1)
7. PG(i-14:0/i-13:0) + CDP-DG(i-12:0/i-24:0) => Cytidine monophosphate + CL(i-14:0/i-13:0/i-12:0/i-24:0); catalysed by Cardiolipin synthase (CRLS1)

Linked pathways:
Glycolysis via Dihydroxyacetone phosphate

References:
PMID 16678169, PMID 21173190, PMID 22409430, PMID 18238778, PMID 16460752, PMID 24549054, PMID 7772607, PMID 14702039, PMID 17974005